Reactions with no subsystem in Levilactobacillus brevis ATCC 14869 = DSM 20054 (part 3 of 3)
Subsystem of Lactobacillus brevis ATCC 14869 = DSM 20054 (Tjmoutinho/Lactobacillus), a genome-scale metabolic model of Levilactobacillus brevis ATCC 14869 = DSM 20054. It holds 336 reactions and 221 genes.

236. aminopeptidase, EC 3.4.13.18
   H2O + Ala-Leu -> L-Alanine + L-Leucine  (cytosol)
   Genes: (649758_._4_._peg_._1050 or 649758_._4_._peg_._1156) or 649758_._4_._peg_._606

237. isotetradecanoyl-lipoteichoic acid synthesis (n=24), linked, unsubstituted, EC 2.7.8.12
   24 CDPglycerol + Diglucosyl-1,2 diisotetradecanoylglycerol <-> 24 CMP + 24 H+ + Isotetradecanoyllipoteichoic acid (n=24), linked, unsubstituted  (cytosol)
   Genes: 649758_._4_._peg_._1944 or 649758_._4_._peg_._328

238. isotetradecanoyl-lipoteichoic acid synthesis (n=24), unlinked, D-alanine substituted
   24 ATP + 24 D-Alanine + Isotetradecanoyllipoteichoic acid (n=24), linked, unsubstituted -> 24 PPi + 24 AMP + 48 H+ + Isotetradecanoyllipoteichoic acid (n=24), linked, D-alanine substituted  (cytosol)
   Genes: 649758_._4_._peg_._301

239. isotetradecanoyl-lipoteichoic acid synthesis (n=24), linked, glucose substituted, EC 2.4.1.52
   24 UDP-glucose + Isotetradecanoyllipoteichoic acid (n=24), linked, unsubstituted <-> 24 UDP + Isotetradecanoyllipoteichoic acid (n=24), linked, glucose substituted  (cytosol)
   Genes: 649758_._4_._peg_._150 or 649758_._4_._peg_._151 or 649758_._4_._peg_._152 or 649758_._4_._peg_._154 or 649758_._4_._peg_._155

240. 3',5'-Cyclic-nucleotide 5'-nucleotidohydrolase, EC 3.1.4.17
   H2O + 3',5'-Cyclic nucleotide <-> Nucleoside 5'-phosphate  (cytosol)
   Genes: 649758_._4_._peg_._1574

241. Secondary_alcohol:NAD+ oxidoreductase, EC 1.1.1.1
   NAD + Secondary alcohol <-> NADH + H+ + Ketone  (cytosol)
   Genes: 649758_._4_._peg_._1338 or 649758_._4_._peg_._1481 or 649758_._4_._peg_._1670 or 649758_._4_._peg_._1814 or 649758_._4_._peg_._483 or 649758_._4_._peg_._643

242. Protein biosynthesis
   -> Protein biosynthesis  (cytosol)
   Genes: (649758_._4_._peg_._1179 or 649758_._4_._peg_._2040) and (649758_._4_._peg_._1394 or 649758_._4_._peg_._1997) and 649758_._4_._peg_._1167 and 649758_._4_._peg_._1187 and 649758_._4_._peg_._1252 and 649758_._4_._peg_._1261 and 649758_._4_._peg_._1263 and 649758_._4_._peg_._1271 and 649758_._4_._peg_._128 and 649758_._4_._peg_._178 and 649758_._4_._peg_._1926 and 649758_._4_._peg_._2041 and 649758_._4_._peg_._2049 and 649758_._4_._peg_._2050 and 649758_._4_._peg_._2241 and 649758_._4_._peg_._2271 and 649758_._4_._peg_._2277 and 649758_._4_._peg_._231 and 649758_._4_._peg_._232 and 649758_._4_._peg_._2356 and 649758_._4_._peg_._2363 and 649758_._4_._peg_._2407 and 649758_._4_._peg_._2442 and 649758_._4_._peg_._2459 and 649758_._4_._peg_._274 and 649758_._4_._peg_._321 and 649758_._4_._peg_._322 and 649758_._4_._peg_._331 and 649758_._4_._peg_._340 and 649758_._4_._peg_._341 and 649758_._4_._peg_._562 and 649758_._4_._peg_._566 and 649758_._4_._peg_._581 and 649758_._4_._peg_._588 and 649758_._4_._peg_._607 and 649758_._4_._peg_._609 and 649758_._4_._peg_._624 and 649758_._4_._peg_._633 and 649758_._4_._peg_._634 and 649758_._4_._peg_._647 and 649758_._4_._peg_._658 and 649758_._4_._peg_._659 and 649758_._4_._peg_._661 and 649758_._4_._peg_._750 and 649758_._4_._peg_._751 and 649758_._4_._peg_._752 and 649758_._4_._peg_._793 and 649758_._4_._peg_._794 and 649758_._4_._peg_._799 and 649758_._4_._peg_._801 and 649758_._4_._peg_._802 and 649758_._4_._peg_._806 and 649758_._4_._peg_._807 and 649758_._4_._peg_._808 and 649758_._4_._peg_._809 and 649758_._4_._peg_._810 and 649758_._4_._peg_._811 and 649758_._4_._peg_._812 and 649758_._4_._peg_._813 and 649758_._4_._peg_._814 and 649758_._4_._peg_._815 and 649758_._4_._peg_._816 and 649758_._4_._peg_._817 and 649758_._4_._peg_._818 and 649758_._4_._peg_._819 and 649758_._4_._peg_._820 and 649758_._4_._peg_._821 and 649758_._4_._peg_._822 and 649758_._4_._peg_._823 and 649758_._4_._peg_._824 and 649758_._4_._peg_._825 and 649758_._4_._peg_._828 and 649758_._4_._peg_._829 and 649758_._4_._peg_._836

243. aldehyde dehydrogenase (glyoxylate, NAD)
   H2O + NAD + Glyoxalate <-> NADH + 2 H+ + Oxalate  (cytosol)
   Genes: 649758_._4_._peg_._1646

244. isohexadecanoyl-Diacylglycerol kinase, EC 2.7.1.107
   ATP + 1,2-Diisohexadecanoyl-sn-glycerol <-> ADP + 1,2-diisohexadecanoyl-sn-glycerol 3-phosphate  (cytosol)
   Genes: 649758_._4_._peg_._337

245. isohexadecanoyl-phosphatidate cytidylyltransferase, EC 2.7.7.41
   CTP + 1,2-diisohexadecanoyl-sn-glycerol 3-phosphate <-> PPi + H+ + CDP-1,2-diisohexadecanoylglycerol  (cytosol)
   Genes: 649758_._4_._peg_._280

246. Lysophospholipase L2 (2-acylglycerophosphoglycerol, n-C14:1), EC 3.1.1.5
   H2O + 2-Acyl-sn-glycero-3-phosphoglycerol tetradec-7-enoyl -> H+ + Glycerophosphoglycerol + tetradecenoate  (cytosol)
   Genes: 649758_._4_._peg_._987

247. Maltodextrin glucosidase (dextrin)
   5 H2O + Dextrin -> 6 D-Glucose  (cytosol)
   Genes: 649758_._4_._peg_._1442

248. UDPglucosamine 4-epimerase, EC 5.1.3.16
   UDP-glucosamine <-> UDP-galactosamine  (cytosol)
   Genes: 649758_._4_._peg_._1030

249. Arbutin 6-phosphate glucohydrolase, EC 3.2.1.86
   H2O + Arbutin-6P <-> D-glucose-6-phosphate + Quinol  (cytosol)
   Genes: 649758_._4_._peg_._2373

250. trehalose 6-phosphate:phosphate b-D-glucosyltransferase, EC 2.4.1.216
   Phosphate + Trehalose 6-phosphate <-> D-glucose-6-phosphate + beta-D-Glucose 1-phosphate  (cytosol)
   Genes: 649758_._4_._peg_._100

251. 6-phospho-beta-glucosidase
   H2O + Salicin-6P -> D-glucose-6-phosphate + Saligenin  (cytosol)
   Genes: 649758_._4_._peg_._2373

252. citrate oxaloacetate-lyase (forming acetate from the pro-S carboxymethyl group of citrate), EC 4.1.3.6
   Citrate <-> Acetate + Oxaloacetate  (cytosol)
   Genes: 649758_._4_._peg_._1970 or 649758_._4_._peg_._1971 or 649758_._4_._peg_._1969

253. ATP:erythritol 4-phosphotransferase, EC 2.7.1.27
   ATP + Phycite <-> ADP + D-Erythritol 4-phosphate  (cytosol)
   Genes: 649758_._4_._peg_._1793 or 649758_._4_._peg_._511

254. 3-Oxooctodecanoyl-ACP:malonyl-[acyl-carrier-protein] C-acyltransferase (decarboxylating), EC 2.3.1.0
   hexadecanoyl-acp + Malonyl-acyl-carrierprotein- -> CO2 + ACP + 3-Oxooctodecanoyl-ACP  (cytosol)
   Genes: 649758_._4_._peg_._554 and 649758_._4_._peg_._558

255. rxn04132
   H2O + 5-Hydroxyisourate -> CO2 + H+ + (R)-Allantoin  (cytosol)

256. L-Lactate dehydrogenase (menaquinone), EC 1.1.2.3
   L-Lactate + Menaquinone 8 -> Pyruvate + Menaquinol 8  (cytosol)
   Genes: 649758_._4_._peg_._216 or 649758_._4_._peg_._2435

257. ATP:viomycin O-phosphotransferase, EC 2.7.1.103
   ATP + Viomycin <-> ADP + H+ + O-Phosphoviomycin  (cytosol)
   Genes: 649758_._4_._peg_._337

258. anteisopentadecanoyl-Diacylglycerol kinase, EC 2.7.1.107
   ATP + 1,2-Dianteisopentadecanoyl-sn-glycerol <-> ADP + 1,2-dianteisopentadecanoyl-sn-glycerol 3-phosphate  (cytosol)
   Genes: 649758_._4_._peg_._337

259. anteisopentadecanoyl-phosphatidate cytidylyltransferase, EC 2.7.7.41
   CTP + 1,2-dianteisopentadecanoyl-sn-glycerol 3-phosphate <-> PPi + H+ + CDP-1,2-dianteisopentadecanoylglycerol  (cytosol)
   Genes: 649758_._4_._peg_._280

260. Se-Adenosylselenohomocysteine hydrolase, EC 3.3.1.1
   H2O + Se-Adenosylselenohomocysteine <-> Adenosine + Selenohomocysteine  (cytosol)
   Genes: 649758_._4_._peg_._544

261. anteisopentadecanoyl-lipoteichoic acid synthesis (n=24), linked, unsubstituted, EC 2.7.8.12
   24 CDPglycerol + Diglucosyl-1,2 dianteisopentadecanoylglycerol <-> 24 CMP + 24 H+ + Anteisopentadecanoyllipoteichoic acid (n=24), linked, unsubstituted  (cytosol)
   Genes: 649758_._4_._peg_._1944 or 649758_._4_._peg_._328

262. anteisopentadecanoyl-lipoteichoic acid synthesis (n=24), linked, glucose substituted, EC 2.4.1.52
   24 UDP-glucose + Anteisopentadecanoyllipoteichoic acid (n=24), linked, unsubstituted <-> 24 UDP + Anteisopentadecanoyllipoteichoic acid (n=24), linked, glucose substituted  (cytosol)
   Genes: 649758_._4_._peg_._150 or 649758_._4_._peg_._151 or 649758_._4_._peg_._152 or 649758_._4_._peg_._154 or 649758_._4_._peg_._155

263. anteisopentadecanoyl-lipoteichoic acid synthesis (n=24), unlinked, D-alanine substituted
   24 ATP + 24 D-Alanine + Anteisopentadecanoyllipoteichoic acid (n=24), linked, unsubstituted -> 24 PPi + 24 AMP + 47 H+ + Anteisopentadecanoyllipoteichoic acid (n=24), linked, D-alanine substituted  (cytosol)
   Genes: 649758_._4_._peg_._301

264. Lysophospholipase L2 (2-acylglycerophosphoethanolamine, n-C14:1), EC 3.1.1.5
   H2O + 2-Acyl-sn-glycero-3-phosphoethanolamine tetradec-7-enoyl -> H+ + Glycerophosphoethanolamine + tetradecenoate  (cytosol)
   Genes: 649758_._4_._peg_._987

265. ATP:protein-L-histidine N(pi)-phosphotransferase, EC 2.7.13.1
   ATP + Protein histidine <-> ADP + H+ + Protein N-pros-phosphohistidine  (cytosol)
   Genes: 649758_._4_._peg_._1680 or 649758_._4_._peg_._2203

266. rxn06750, EC 2.4.99.8
   CMP-N-acetylneuraminate + GM2 <-> CMP + H+ + GD2  (cytosol)
   Genes: 649758_._4_._peg_._599

267. PPTT, EC 2.5.1.-, 2.5.1.33
   Isopentenyldiphosphate + pendp -> PPi + H+ + all-trans-Hexaprenyl diphosphate  (cytosol)
   Genes: 649758_._4_._peg_._759

268. trans-hexaprenyltranstransferase, EC 2.5.1.-, 2.5.1.30
   Isopentenyldiphosphate + all-trans-Hexaprenyl diphosphate -> PPi + H+ + all-trans-Heptaprenyl diphosphate  (cytosol)
   Genes: 649758_._4_._peg_._759

269. rxn12008, EC 2.5.1.-
   Isopentenyldiphosphate + all-trans-Heptaprenyl diphosphate -> PPi + H+ + Farnesylfarnesylgeraniol  (cytosol)

270. 4-methyl-trans-pent-2-enoyl-ACP:NAD+ oxidoreductase (A-specific), EC 1.3.1.0
   NADH + H+ + 4-methyl-trans-pent-2-enoyl-ACP -> NAD + 4-methyl-pentanoyl-ACP  (cytosol)
   Genes: 649758_._4_._peg_._548

271. 4-methyl-pentanoyl-ACP:malonyl-[acyl-carrier-protein] C-acyltransferase (decarboxylating), EC 2.3.1.0
   Malonyl-acyl-carrierprotein- + 4-methyl-pentanoyl-ACP -> CO2 + ACP + 6-methyl-3-oxo-heptanoyl-ACP  (cytosol)
   Genes: 649758_._4_._peg_._554 and 649758_._4_._peg_._558

272. 12-methyl-trans-tridec-2-enoyl-ACP:NAD+ oxidoreductase (A-specific), EC 1.3.1.0
   NADH + H+ + 12-methyl-trans-tridec-2-enoyl-ACP -> NAD + 12-methyl-tridecanoyl-ACP  (cytosol)
   Genes: 649758_._4_._peg_._548

273. 12-methyl-tridecanoyl-ACP:malonyl-[acyl-carrier-protein] C-acyltransferase (decarboxylating), EC 2.3.1.0
   Malonyl-acyl-carrierprotein- + 12-methyl-tridecanoyl-ACP -> CO2 + ACP + 14-methyl-3-oxo-pentadecanoyl-ACP  (cytosol)
   Genes: 649758_._4_._peg_._554 and 649758_._4_._peg_._558

274. [Protein]-L-serine epimerase, EC 5.1.1.16
   Protein serine <-> [Protein]-D-serine  (cytosol)
   Genes: 649758_._4_._peg_._2232

275. ADP:D-ribose-5-phosphate adenylyltransferase, EC 2.7.7.35
   ADP + ribose-5-phosphate <-> Phosphate + ADPribose  (cytosol)
   Genes: 649758_._4_._peg_._693

276. isopentadecanoyl-lipoteichoic acid synthesis (n=24), linked, unsubstituted, EC 2.7.8.12
   24 CDPglycerol + Diglucosyl-1,2 diisopentadecanoylglycerol <-> 24 CMP + 24 H+ + Isopentadecanoyllipoteichoic acid (n=24), linked, unsubstituted  (cytosol)
   Genes: 649758_._4_._peg_._1944 or 649758_._4_._peg_._328

277. isopentadecanoyl-lipoteichoic acid synthesis (n=24), linked, glucose substituted, EC 2.4.1.52
   24 UDP-glucose + Isopentadecanoyllipoteichoic acid (n=24), linked, unsubstituted <-> 24 UDP + Isopentadecanoyllipoteichoic acid (n=24), linked, glucose substituted  (cytosol)
   Genes: 649758_._4_._peg_._150 or 649758_._4_._peg_._151 or 649758_._4_._peg_._152 or 649758_._4_._peg_._154 or 649758_._4_._peg_._155

278. isopentadecanoyl-lipoteichoic acid synthesis (n=24), unlinked, D-alanine substituted
   24 ATP + 24 D-Alanine + Isopentadecanoyllipoteichoic acid (n=24), linked, unsubstituted -> 24 PPi + 24 AMP + 48 H+ + Isopentadecanoyllipoteichoic acid (n=24), linked, D-alanine substituted  (cytosol)
   Genes: 649758_._4_._peg_._301

279. CMP-N-acetylneuraminate:alpha-N-acetylneuraminyl-2,3-beta-D-galactoside alpha-2,8-N-acetylneuraminyltransferase, EC 2.4.99.8
   CMP-N-acetylneuraminate + alpha-N-Acetylneuraminyl-2,3-beta-D-galactosyl-R <-> CMP + H+ + alpha-N-Acetylneuraminyl-2,8-alpha-N-acetylneuraminyl-2,3-beta-D- galactosyl-R  (cytosol)
   Genes: 649758_._4_._peg_._599

280. Lysophospholipase L1 (2-acylglycerophosphoethanolamine, n-C18:0) (periplasm), EC 3.1.1.5
   H2O + H+ + L-2-Lysophosphatidylethanolamine -> Glycerophosphoethanolamine + ocdca  (cytosol)
   Genes: 649758_._4_._peg_._987

281. Lysolecithin 2,3-acylmutase, EC 5.4.1.1
   3-Lysolecithin <-> 2-Lysolecithin  (cytosol)
   Genes: 649758_._4_._peg_._2145

282. 3-Hydroxy-2-methylpropanoate:NAD+ oxidoreductase, EC 1.1.1.31
   NAD + 3-Hydroxyisobutyrate <-> NADH + H+ + 3-Oxo-2-methylpropanoate  (cytosol)
   Genes: 649758_._4_._peg_._2055

283. Dihydrolipoamide:NAD+ oxidoreductase, EC 1.8.1.4
   NAD + Dihydrolipoamide <-> NADH + H+ + Lipoamide  (cytosol)
   Genes: 649758_._4_._peg_._215

284. Lysophospholipase L2 (2-acylglycerophosphotidate, n-C14:1), EC 3.1.1.5
   H2O + 2-tetradec-7-enoyl-sn-glycerol 3-phosphate -> 2 H+ + Glycerol-3-phosphate + tetradecenoate  (cytosol)
   Genes: 649758_._4_._peg_._987

285. diacylglycerol kinase (n-C12:0), EC 2.7.1.107
   ATP + 1,2-Diacyl-sn-glycerol didodecanoyl <-> ADP + 1,2-didodecanoyl-sn-glycerol 3-phosphate  (cytosol)
   Genes: 649758_._4_._peg_._337

286. CDP-diacylglycerol synthetase (n-C12:0), EC 2.7.7.41
   CTP + 1,2-didodecanoyl-sn-glycerol 3-phosphate <-> PPi + H+ + CDP-1,2-didodecanoylglycerol  (cytosol)
   Genes: 649758_._4_._peg_._280

287. 6-phospho-beta-D-glucosyl-(1->4)-D-glucose 6-phosphoglucohydrolase, EC 3.2.1.86
   H2O + cellobiose 6-phoshate -> D-Glucose + D-glucose-6-phosphate  (cytosol)
   Genes: 649758_._4_._peg_._2373 or 649758_._4_._peg_._2373

288. 8-methyl-trans-non-2-enoyl-ACP:NAD+ oxidoreductase (A-specific), EC 1.3.1.0
   NADH + H+ + 8-methyl-trans-non-2-enoyl-ACP -> NAD + 8-methyl-nonanoyl-ACP  (cytosol)
   Genes: 649758_._4_._peg_._548

289. 8-methyl-nonanoyl-ACP:malonyl-[acyl-carrier-protein] C-acyltransferase (decarboxylating), EC 2.3.1.0
   Malonyl-acyl-carrierprotein- + 8-methyl-nonanoyl-ACP -> CO2 + ACP + 10-methyl-3-oxo-undecanoyl-ACP  (cytosol)
   Genes: 649758_._4_._peg_._554 and 649758_._4_._peg_._558

290. myristoyl-lipoteichoic acid synthesis (n=24), linked, unsubstituted, EC 2.7.8.12
   24 CDPglycerol + Diglucosyl-1,2 dimyristoylglycerol <-> 24 CMP + 24 H+ + Myristoyllipoteichoic acid (n=24), linked, unsubstituted  (cytosol)
   Genes: 649758_._4_._peg_._1944 or 649758_._4_._peg_._328

291. myristoyl-lipoteichoic acid synthesis (n=24), unlinked, D-alanine substituted
   24 ATP + 24 D-Alanine + Myristoyllipoteichoic acid (n=24), linked, unsubstituted -> 24 PPi + 24 AMP + 50 H+ + Myristoyllipoteichoic acid (n=24), linked, D-alanine substituted  (cytosol)
   Genes: 649758_._4_._peg_._301

292. myristoyl-lipoteichoic acid synthesis (n=24), linked, glucose substituted, EC 2.4.1.52
   24 UDP-glucose + Myristoyllipoteichoic acid (n=24), linked, unsubstituted <-> 24 UDP + Myristoyllipoteichoic acid (n=24), linked, glucose substituted  (cytosol)
   Genes: 649758_._4_._peg_._150 or 649758_._4_._peg_._151 or 649758_._4_._peg_._152 or 649758_._4_._peg_._154 or 649758_._4_._peg_._155

293. Undecaprenyl-diphospho-N-acetylmuramoyl-(N-acetylglucosamine)-, EC 6.3.1.2
   ATP + NH3 + Undecaprenyl-diphospho-N-acetylmuramoyl--N-acetylglucosamine-L-ala-D-glu-meso-2-6-diaminopimeloyl-D-ala-D-ala -> ADP + Phosphate + H+ + Undecaprenyl-diphospho-N-acetylmuramoyl-(N-acetylglucosamine)-L-alanyl-D-glutaminyl-meso-2,6-diaminopimeloyl-D-alanyl-D-alanine  (cytosol)
   Genes: 649758_._4_._peg_._614

294. CDP-glycerol:poly(glycerophosphate) glycerophosphotransferase, EC 2.7.8.12
   45 CDPglycerol + N-Acetyl-beta-D-mannosaminyl-1,4-N-acetyl-D- glucosaminyldiphosphoundecaprenol <-> 45 CMP + 45 H+ + Prenol-45n teichoic acid  (cytosol)
   Genes: (649758_._4_._peg_._1944 or 649758_._4_._peg_._328) and 649758_._4_._peg_._326

295. Poly(glycerol-phosphate) alpha-glucosyltransferase, EC 2.4.1.52
   45 UDP-glucose + Prenol-45n teichoic acid <-> 45 UDP + Prenol-45n teichoic acid-glucose substituted  (cytosol)
   Genes: 649758_._4_._peg_._150 or 649758_._4_._peg_._151 or 649758_._4_._peg_._152 or 649758_._4_._peg_._154 or 649758_._4_._peg_._155

296. D-alanine-poly(phosphoribitol) ligase, EC 6.1.1.13
   45 ATP + 45 D-Alanine + Prenol-45n teichoic acid -> 45 PPi + 45 AMP + 90 H+ + Prenol-45n teichoic acid-alanine substituted  (cytosol)
   Genes: 649758_._4_._peg_._298 and 649758_._4_._peg_._299 and 649758_._4_._peg_._301

297. adenylate kinase (Inorganic triphosphate)
   AMP + Triphosphate <-> ADP + PPi  (cytosol)
   Genes: 649758_._4_._peg_._804

298. rxn04133
   H2O + 5-Hydroxyisourate -> CO2 + H+ + Allantoin  (cytosol)

299. palmitoyl-lipoteichoic acid synthesis (n=24), linked, unsubstituted, EC 2.7.8.12
   24 CDPglycerol + Diglucosyl-1,2 dipalmitoylglycerol <-> 24 CMP + 24 H+ + Palmitoyllipoteichoic acid (n=24), linked, unsubstituted  (cytosol)
   Genes: 649758_._4_._peg_._1944 or 649758_._4_._peg_._328

300. palmitoyl-lipoteichoic acid synthesis (n=24), linked, glucose substituted, EC 2.4.1.52
   24 UDP-glucose + Palmitoyllipoteichoic acid (n=24), linked, unsubstituted <-> 24 UDP + Palmitoyllipoteichoic acid (n=24), linked, glucose substituted  (cytosol)
   Genes: 649758_._4_._peg_._150 or 649758_._4_._peg_._151 or 649758_._4_._peg_._152 or 649758_._4_._peg_._154 or 649758_._4_._peg_._155

301. palmitoyl-lipoteichoic acid synthesis (n=24), unlinked, D-alanine substituted
   24 ATP + 24 D-Alanine + Palmitoyllipoteichoic acid (n=24), linked, unsubstituted -> 24 PPi + 24 AMP + 48 H+ + Palmitoyllipoteichoic acid (n=24), linked, D-alanine substituted  (cytosol)
   Genes: 649758_._4_._peg_._301

302. hydrogen peroxide reductase (thioredoxin), EC 1.11.1.-
   H2O2 + trdrd -> 2 H2O + trdox  (cytosol)
   Genes: Thioredoxin or Thioredoxin

303. trans-Octodec-2-enoyl-ACP:NAD+ oxidoreductase (A-specific), EC 1.3.1.0
   NADH + H+ + trans-Octodec-2-enoyl-ACP -> NAD + Octodecanoyl-ACP  (cytosol)
   Genes: 649758_._4_._peg_._548

304. isotetradecanoyl-Diacylglycerol kinase, EC 2.7.1.107
   ATP + 1,2-Diisotetradecanoyl-sn-glycerol <-> ADP + 1,2-diisotetradecanoyl-sn-glycerol 3-phosphate  (cytosol)
   Genes: 649758_._4_._peg_._337

305. isotetradecanoyl-phosphatidate cytidylyltransferase, EC 2.7.7.41
   CTP + 1,2-diisotetradecanoyl-sn-glycerol 3-phosphate <-> PPi + H+ + CDP-1,2-diisotetradecanoylglycerol  (cytosol)
   Genes: 649758_._4_._peg_._280

306. diacylglycerol kinase (n-C14:0), EC 2.7.1.107
   ATP + 1,2-Diacyl-sn-glycerol ditetradecanoyl <-> ADP + 1,2-ditetradecanoyl-sn-glycerol 3-phosphate  (cytosol)
   Genes: 649758_._4_._peg_._337

307. CDP-diacylglycerol synthetase (n-C14:0), EC 2.7.7.41
   CTP + 1,2-ditetradecanoyl-sn-glycerol 3-phosphate <-> PPi + H+ + CDP-1,2-ditetradecanoylglycerol  (cytosol)
   Genes: 649758_._4_._peg_._280

308. diacylglycerol kinase (n-C16:1), EC 2.7.1.107
   ATP + 1,2-Diacyl-sn-glycerol dihexadec-9-enoyl <-> ADP + 1,2-dihexadec-9-enoyl-sn-glycerol 3-phosphate  (cytosol)
   Genes: 649758_._4_._peg_._337

309. CDP-diacylglycerol synthetase (n-C16:1), EC 2.7.7.41
   CTP + 1,2-dihexadec-9-enoyl-sn-glycerol 3-phosphate <-> PPi + H+ + CDP-1,2-dihexadec-9-enoylglycerol  (cytosol)
   Genes: 649758_._4_._peg_._280

310. 2-octaprenyl-6-methoxyphenol hydroxylase
   O2 + 2-Octaprenyl-6-methoxyphenol -> H2O + 2-Octaprenyl-6-methoxy-1,4-benzoquinone  (cytosol)

311. 2-octaprenylphenol hydroxylase
   O2 + 2 2-Octaprenylphenol -> 2 2-Octaprenyl-6-hydroxyphenol  (cytosol)

312. isoheptadecanoyl-UDP-glucosyltransferase (monoglucosyl)
   UDP-glucose + 1,2-Diisoheptadecanoyl-sn-glycerol -> UDP + Monoglucosyl-1,2 diisoheptadecanoylglycerol  (cytosol)

313. isoheptadecanoyl-UDP-glucosyltransferase (diglucosyl)
   UDP-glucose + Monoglucosyl-1,2 diisoheptadecanoylglycerol -> UDP + Diglucosyl-1,2 diisoheptadecanoylglycerol  (cytosol)

314. isoheptadecanoyl-lipoteichoic acid synthesis (n=24), linked, unsubstituted, EC 2.7.8.12
   24 CDPglycerol + Diglucosyl-1,2 diisoheptadecanoylglycerol <-> 24 CMP + 24 H+ + Isoheptadecanoyllipoteichoic acid (n=24), linked, unsubstituted  (cytosol)
   Genes: 649758_._4_._peg_._1944 or 649758_._4_._peg_._328

315. isoheptadecanoyl-lipoteichoic acid synthesis (n=24), linked, glucose substituted, EC 2.4.1.52
   24 UDP-glucose + Isoheptadecanoyllipoteichoic acid (n=24), linked, unsubstituted <-> 24 UDP + Isoheptadecanoyllipoteichoic acid (n=24), linked, glucose substituted  (cytosol)
   Genes: 649758_._4_._peg_._150 or 649758_._4_._peg_._151 or 649758_._4_._peg_._152 or 649758_._4_._peg_._154 or 649758_._4_._peg_._155

316. isoheptadecanoyl-lipoteichoic acid synthesis (n=24), unlinked, D-alanine substituted
   24 ATP + 24 D-Alanine + Isoheptadecanoyllipoteichoic acid (n=24), linked, unsubstituted -> 24 PPi + 24 AMP + 48 H+ + Isoheptadecanoyllipoteichoic acid (n=24), linked, D-alanine substituted  (cytosol)
   Genes: 649758_._4_._peg_._301

317. isoheptadecanoyl-lipoteichoic acid synthesis (n=24), linked, N-acetylglucosamine substituted, EC 2.7.8.-
   24 UDP-N-acetylglucosamine + Isoheptadecanoyllipoteichoic acid (n=24), linked, unsubstituted -> 24 UDP + Isoheptadecanoyllipoteichoic acid (n=24), linked, N-acetyl-D-glucosamine  (cytosol)

318. stearoyl-UDP-glucosyltransferase (monoglucosyl)
   UDP-glucose + 1,2-Diacyl-sn-glycerol dioctadecanoyl -> UDP + Monoglucosyl-1,2 distearoylglycerol  (cytosol)

319. stearoyl-UDP-glucosyltransferase (diglucosyl)
   UDP-glucose + Monoglucosyl-1,2 distearoylglycerol -> UDP + Diglucosyl-1,2 distearoylglycerol  (cytosol)

320. stearoyl-lipoteichoic acid synthesis (n=24), linked, unsubstituted, EC 2.7.8.12
   24 CDPglycerol + Diglucosyl-1,2 distearoylglycerol <-> 24 CMP + 24 H+ + Stearoyllipoteichoic acid (n=24), linked, unsubstituted  (cytosol)
   Genes: 649758_._4_._peg_._1944 or 649758_._4_._peg_._328

321. stearoyl-lipoteichoic acid synthesis (n=24), linked, glucose substituted, EC 2.4.1.52
   24 UDP-glucose + Stearoyllipoteichoic acid (n=24), linked, unsubstituted <-> 24 UDP + Stearoyllipoteichoic acid (n=24), linked, glucose substituted  (cytosol)
   Genes: 649758_._4_._peg_._150 or 649758_._4_._peg_._151 or 649758_._4_._peg_._152 or 649758_._4_._peg_._154 or 649758_._4_._peg_._155

322. stearoyl-lipoteichoic acid synthesis (n=24), unlinked, D-alanine substituted
   24 ATP + 24 D-Alanine + Stearoyllipoteichoic acid (n=24), linked, unsubstituted -> 24 PPi + 24 AMP + 48 H+ + Stearoyllipoteichoic acid (n=24), linked, D-alanine substituted  (cytosol)
   Genes: 649758_._4_._peg_._301

323. stearoyl-lipoteichoic acid synthesis (n=24), linked, N-acetylglucosamine substituted, EC 2.7.8.-
   24 UDP-N-acetylglucosamine + Stearoyllipoteichoic acid (n=24), linked, unsubstituted -> 24 UDP + Stearoyllipoteichoic acid (n=24), linked, N-acetyl-D-glucosamine  (cytosol)

324. Hydrogen sulfide oxidation
   2 O2 + H2S -> Sulfate + H+  (cytosol)

325. (S)-2-methylbutanoyl-CoA:oxygen 2,3-oxidoreductase, EC 1.3.99.2
   2 H2O + 2 Tiglyl-CoA -> O2 + 2 2-Methylbutyryl-CoA  (cytosol)

326. TECA4S
   H2O + 30 UDP-glucose + 30 UDP-N-acetyl-D-galactosamine -> 30 UDP + 30 H+ + 30 UMP + tcam  (cytosol)

327. Adenosine 3',5'-bisphosphate 3'-phosphohydrolase, EC 3.1.3.7
   H2O + Adenosine 3-5-bisphosphate -> Phosphate + AMP  (cytosol)

328. anteisoheptadecanoyl-UDP-glucosyltransferase (monoglucosyl)
   UDP-glucose + 1,2-Dianteisoheptadecanoyl-sn-glycerol -> UDP + Monoglucosyl-1,2 dianteisoheptadecanoylglycerol  (cytosol)

329. anteisoheptadecanoyl-UDP-glucosyltransferase (diglucosyl)
   UDP-glucose + Monoglucosyl-1,2 dianteisoheptadecanoylglycerol -> UDP + Diglucosyl-1,2 dianteisoheptadecanoylglycerol  (cytosol)

330. anteisoheptadecanoyl-lipoteichoic acid synthesis (n=24), linked, unsubstituted, EC 2.7.8.12
   24 CDPglycerol + Diglucosyl-1,2 dianteisoheptadecanoylglycerol <-> 24 CMP + 24 H+ + Anteisoheptadecanoyllipoteichoic acid (n=24), linked, unsubstituted  (cytosol)
   Genes: 649758_._4_._peg_._1944 or 649758_._4_._peg_._328

331. anteisoheptadecanoyl-lipoteichoic acid synthesis (n=24), linked, glucose substituted, EC 2.4.1.52
   24 UDP-glucose + Anteisoheptadecanoyllipoteichoic acid (n=24), linked, unsubstituted <-> 24 UDP + Anteisoheptadecanoyllipoteichoic acid (n=24), linked, glucose substituted  (cytosol)
   Genes: 649758_._4_._peg_._150 or 649758_._4_._peg_._151 or 649758_._4_._peg_._152 or 649758_._4_._peg_._154 or 649758_._4_._peg_._155

332. anteisoheptadecanoyl-lipoteichoic acid synthesis (n=24), unlinked, D-alanine substituted
   24 ATP + 24 D-Alanine + Anteisoheptadecanoyllipoteichoic acid (n=24), linked, unsubstituted -> 24 PPi + 24 AMP + 48 H+ + Anteisoheptadecanoyllipoteichoic acid (n=24), linked, D-alanine substituted  (cytosol)
   Genes: 649758_._4_._peg_._301

333. anteisoheptadecanoyl-lipoteichoic acid synthesis (n=24), linked, N-acetylglucosamine substituted, EC 2.7.8.-
   24 UDP-N-acetylglucosamine + Anteisoheptadecanoyllipoteichoic acid (n=24), linked, unsubstituted -> 24 UDP + Anteisoheptadecanoyllipoteichoic acid (n=24), linked, N-acetyl-D-glucosamine  (cytosol)

334. S-Adenosyl-L-methionine:unsaturated-phospholipid methyltransferase (methenylating), EC 2.1.1.16
   S-Adenosyl-L-methionine + Phospholipid olefinic fatty acid <-> S-Adenosyl-homocysteine + H+ + Phospholipid methylene fatty acid  (cytosol)
   Genes: 649758_._4_._peg_._1051

335. S-adenosylmethione:2-demthylmenaquinone methyltransferase (menaquinone 7)
   S-Adenosyl-homocysteine + H+ + Menaquinone 7 -> S-Adenosyl-L-methionine + 2dmmq7  (cytosol)

336. 1,4-dihydroxy-2-naphthoate octaprenyltransferase
   NADH + CO2 + PPi + H+ + 2dmmq7 -> NAD + 1-4-Dihydroxy-2-naphthoate + all-trans-Heptaprenyl diphosphate  (cytosol)